One subsystem of ModelinRefCondition_uagmda_c (bgoli/cbmpy-dev), a genome-scale metabolic model of an organism or community that the file does not name: 3 reactions.
The model file names no subsystems; reactions are grouped by the subsystem or pathway that their identifiers have in BiGG, VMH, KEGG or MetaCyc, so a group may be only a fragment of its pathway.

1. acid phosphatase (FMN), EC 3.1.3.102, 3.1.3.2
   H2O + FMN => Phosphate + Riboflavin  (cytosol)

2. GTP cyclohydrolase II
   3 H2O + GTP => 2 H+ + Diphosphate + Formate + 2,5-Diamino-6-hydroxy-4-(5'-phosphoribosylamino)-pyrimidine  (cytosol)

3. diaminohydroxyphosphoribosylaminopyrimidine deaminase
   H+ + H2O + 2,5-Diamino-6-hydroxy-4-(5'-phosphoribosylamino)-pyrimidine => Ammonium + 5-Amino-6-(5'-phosphoribosylamino)uracil  (cytosol)

Subsystem: Riboflavin metabolism